A KEGG organism pathway
Organism: Bacillus amyloliquefaciens TA208 (Prokaryotes > Bacteria > Bacilli > Bacillus)
The steps and any description are KEGG's general ones. This genome's genes are matched to them by orthology.

Reactions
- 1-Hydroxymethylnaphthalene => 1-Naphthaldehyde. 1-Hydroxymethylnaphthalene + NAD+ <=> 1-Naphthaldehyde + NADH + H+ (R06917, EC 1.1.1.1). Catalysed by S-(hydroxymethyl)glutathione dehydrogenase / alcohol dehydrogenase: adhB (BAMTA208_02545), BAMTA208_01520; alcohol dehydrogenase, propanol-preferring: BAMTA208_08285.
- (2-Naphthyl)methanol => 2-Naphthaldehyde. (2-Naphthyl)methanol + NAD+ <=> 2-Naphthaldehyde + NADH + H+ (R06927, EC 1.1.1.1). Catalysed by S-(hydroxymethyl)glutathione dehydrogenase / alcohol dehydrogenase: adhB, BAMTA208_01520; alcohol dehydrogenase, propanol-preferring: BAMTA208_08285.

Name of this pathway: Naphthalene degradation - Bacillus amyloliquefaciens TA208
KEGG pathway baz00626
Class: Metabolism > Xenobiotics biodegradation and metabolism
